Gordonibacter_pamelaeae_7_10_1_bT_DSM_19378 (TobyL98/RP2_gutFBA): Transport, extracellular
Organism: Gordonibacter pamelaeae
110 reactions and 54 genes.

- acetate [extracellular space] <-> acetate [cytosol]. acetate transporter, no gene assigned.
- H2O [cytosol] + ATP [cytosol] + Adenosylcobalamin [extracellular space] -> H+ [cytosol] + phosphate [cytosol] + ADP [cytosol] + Adenosylcobalamin [cytosol]. Adenosylcobalamin transport via ABC system, encoded by 657308.3.peg.1014 or 657308.3.peg.1335 or 657308.3.peg.2607.
- H2O [cytosol] + ATP [cytosol] + L-alanyl-L-aspartate [extracellular space] -> H+ [cytosol] + phosphate [cytosol] + ADP [cytosol] + L-alanyl-L-aspartate [cytosol]. L-alanyl-L-aspartate transport via ABC system, encoded by 657308.3.peg.1977 or (657308.3.peg.2401 and 657308.3.peg.2404 and 657308.3.peg.2405).
- H2O [cytosol] + ATP [cytosol] + L-alanyl-L-glutamine [extracellular space] -> H+ [cytosol] + phosphate [cytosol] + ADP [cytosol] + L-alanyl-L-glutamine [cytosol]. L-alanyl-L-glutamine transport via ABC system, encoded by 657308.3.peg.1977 or (657308.3.peg.2401 and 657308.3.peg.2404 and 657308.3.peg.2405).
- H2O [cytosol] + ATP [cytosol] + L-alanyl-L-glutamate [extracellular space] -> H+ [cytosol] + phosphate [cytosol] + ADP [cytosol] + L-alanyl-L-glutamate [cytosol]. L-alanyl-L-glutamate transport via ABC system, encoded by 657308.3.peg.1977 or (657308.3.peg.2401 and 657308.3.peg.2404 and 657308.3.peg.2405).
- H2O [cytosol] + ATP [cytosol] + L-alanylglycine [extracellular space] -> H+ [cytosol] + phosphate [cytosol] + ADP [cytosol] + L-alanylglycine [cytosol]. L-alanylglycine transport via ABC system, encoded by 657308.3.peg.1977 or (657308.3.peg.2401 and 657308.3.peg.2404 and 657308.3.peg.2405).
- H2O [cytosol] + ATP [cytosol] + L-alanyl-L-histidine [extracellular space] -> H+ [cytosol] + phosphate [cytosol] + ADP [cytosol] + L-alanyl-L-histidine [cytosol]. L-alanyl-L-histidine transport via ABC system, encoded by 657308.3.peg.1977 or (657308.3.peg.2401 and 657308.3.peg.2404 and 657308.3.peg.2405).
- H2O [cytosol] + ATP [cytosol] + L-alanyl-L-leucine [extracellular space] -> H+ [cytosol] + phosphate [cytosol] + ADP [cytosol] + L-alanyl-L-leucine [cytosol]. L-alanyl-L-leucine transport via ABC system, encoded by 657308.3.peg.1977 or (657308.3.peg.2401 and 657308.3.peg.2404 and 657308.3.peg.2405).
- H2O [cytosol] + ATP [cytosol] + L-alanyl-L-threonine [extracellular space] -> H+ [cytosol] + phosphate [cytosol] + ADP [cytosol] + L-alanyl-L-threonine [cytosol]. L-alanyl-L-threonine transport via ABC system, encoded by 657308.3.peg.1977 or (657308.3.peg.2401 and 657308.3.peg.2404 and 657308.3.peg.2405).
- H+ [extracellular space] + L-alanine [extracellular space] <-> H+ [cytosol] + L-alanine [cytosol]. L-alanine reversible transport via proton symport, no gene assigned.
- H2O [cytosol] + ATP [cytosol] + L-arabinose [extracellular space] -> H+ [cytosol] + phosphate [cytosol] + L-arabinose [cytosol] + ADP [cytosol]. L-arabinose transport via ABC system (EC 3.6.3.17), encoded by 657308.3.peg.488.
- H+ [extracellular space] + L-asparagine [extracellular space] <-> H+ [cytosol] + L-asparagine [cytosol]. L-asparagine reversible transport via proton symport, no gene assigned.
- arsenite [extracellular space] <-> arsenite [cytosol]. arsenite transport via diffusion, encoded by 657308.3.peg.2097 or 657308.3.peg.2235.
- arsenate [extracellular space] <-> arsenate [cytosol]. Arsenate transport via permease, encoded by 657308.3.peg.2097 or 657308.3.peg.2235.
- H+ [extracellular space] + L-aspartate(1-) [extracellular space] <-> H+ [cytosol] + L-aspartate(1-) [cytosol]. L-aspartate reversible transport via proton symport, no gene assigned.
- H2O [cytosol] + ATP [cytosol] + butanesulfonate [extracellular space] -> H+ [cytosol] + phosphate [cytosol] + ADP [cytosol] + butanesulfonate [cytosol]. butanesulfonate transport via ABC system, encoded by 657308.3.peg.670.
- H2O [cytosol] + ATP [cytosol] + calcium(2+) [extracellular space] -> H+ [cytosol] + phosphate [cytosol] + ADP [cytosol] + calcium(2+) [cytosol]. calcium transport via ABC system (EC 3.6.3, 3.6.3.8), no gene assigned.
- H2O [cytosol] + ATP [cytosol] + Cob(I)alamin [extracellular space] -> H+ [cytosol] + phosphate [cytosol] + ADP [cytosol] + Cob(I)alamin [cytosol]. Cob(1)alamin transport via ABC system (EC 3.6.3.33), encoded by 657308.3.peg.1014 or 657308.3.peg.1335 or 657308.3.peg.2607.
- H2O [cytosol] + ATP [cytosol] + Cob(II)alamin [extracellular space] -> H+ [cytosol] + phosphate [cytosol] + ADP [cytosol] + Cob(II)alamin [cytosol]. Cob(II)alamin transport via ABC system, encoded by 657308.3.peg.1014 or 657308.3.peg.1335 or 657308.3.peg.2607.
- H2O [cytosol] + ATP [cytosol] + Cadmium [cytosol] -> H+ [cytosol] + phosphate [cytosol] + ADP [cytosol] + Cadmium [extracellular space]. cadmium transport out via ABC system (EC 3.6.3.3, 3.6.3.46), encoded by 657308.3.peg.46 or 657308.3.peg.883.
- H2O [cytosol] + ATP [cytosol] + L-cysteinylglycine [extracellular space] -> H+ [cytosol] + phosphate [cytosol] + ADP [cytosol] + L-cysteinylglycine [cytosol]. L-cysteinylglycine transport via ABC system, encoded by 657308.3.peg.1977 or (657308.3.peg.2401 and 657308.3.peg.2404 and 657308.3.peg.2405).
- Methanethiol [cytosol] <-> Methanethiol [extracellular space]. methanethiol diffusion, no gene assigned.
- H2O [cytosol] + ATP [cytosol] + Choline [extracellular space] -> H+ [cytosol] + phosphate [cytosol] + ADP [cytosol] + Choline [cytosol]. choline transport via ABC system, encoded by 657308.3.peg.789.
- H2O [cytosol] + ATP [cytosol] + Choline sulfate [extracellular space] -> H+ [cytosol] + phosphate [cytosol] + ADP [cytosol] + Choline sulfate [cytosol]. Choline ABC transport, encoded by 657308.3.peg.789.
- CO2 [extracellular space] <-> CO2 [cytosol]. CO2 transporter via diffusion, no gene assigned.
- Co2+ [cytosol] <-> Co2+ [extracellular space]. cobalt transport in/out via permease (no H+), encoded by 657308.3.peg.1210.
- H2O [cytosol] + ATP [cytosol] + L-Carnitine [extracellular space] -> H+ [cytosol] + phosphate [cytosol] + ADP [cytosol] + L-Carnitine [cytosol]. L-carnitine transport via ABC system, encoded by 657308.3.peg.789.
- H+ [extracellular space] + L-cysteine [extracellular space] <-> H+ [cytosol] + L-cysteine [cytosol]. L-cysteine reversible transport via proton symport, no gene assigned.
- H2O [cytosol] + ATP [cytosol] + ethanesulfonate [extracellular space] -> H+ [cytosol] + phosphate [cytosol] + ADP [cytosol] + ethanesulfonate [cytosol]. ethanesulfonate transport via ABC system, encoded by 657308.3.peg.670.
- H2O [cytosol] + ATP [cytosol] + Fe2+ [extracellular space] -> H+ [cytosol] + phosphate [cytosol] + ADP [cytosol] + Fe2+ [cytosol]. iron (II) transport via ABC system, encoded by 657308.3.peg.1092 or 657308.3.peg.2458.
- H2O [cytosol] + ATP [cytosol] + Fe3+ [extracellular space] -> H+ [cytosol] + phosphate [cytosol] + ADP [cytosol] + Fe3+ [cytosol]. iron (III) transport via ABC system (EC 3.6.3.30), no gene assigned.
- Formate [extracellular space] <-> Formate [cytosol]. formate transport via diffusion, no gene assigned.
- H2O [cytosol] + ATP [cytosol] + D-glucose [extracellular space] -> H+ [cytosol] + phosphate [cytosol] + ADP [cytosol] + D-glucose [cytosol]. D-glucose transport via ABC system (EC 3.6.3.17), encoded by 657308.3.peg.488.
- H2O [cytosol] + ATP [cytosol] + L-glutamine [extracellular space] -> H+ [cytosol] + phosphate [cytosol] + ADP [cytosol] + L-glutamine [cytosol]. L-glutamine transport via ABC system (EC 3.6.3.21), encoded by 657308.3.peg.400.
- H+ [extracellular space] + L-glutamate(1-) [extracellular space] <-> H+ [cytosol] + L-glutamate(1-) [cytosol]. L-glutamate transport via proton symport, reversible, no gene assigned.
- H2O [cytosol] + ATP [cytosol] + Glycyl-L-asparagine [extracellular space] -> H+ [cytosol] + phosphate [cytosol] + ADP [cytosol] + Glycyl-L-asparagine [cytosol]. Glycyl-L-asparagine transport via ABC system, encoded by 657308.3.peg.1977 or (657308.3.peg.2401 and 657308.3.peg.2404 and 657308.3.peg.2405).
- H2O [cytosol] + ATP [cytosol] + Glycyl-L-aspartate [extracellular space] -> H+ [cytosol] + phosphate [cytosol] + ADP [cytosol] + Glycyl-L-aspartate [cytosol]. Glycyl-L-aspartate transport via ABC system, encoded by 657308.3.peg.1977 or (657308.3.peg.2401 and 657308.3.peg.2404 and 657308.3.peg.2405).
- H2O [cytosol] + ATP [cytosol] + Glycerol 3-phosphate [extracellular space] -> H+ [cytosol] + phosphate [cytosol] + ADP [cytosol] + Glycerol 3-phosphate [cytosol]. sn-Glycerol 3-phosphate transport via ABC system (EC 3.6.3.20), encoded by 657308.3.peg.286.
- H2O [cytosol] + ATP [cytosol] + Gly-Cys [extracellular space] -> H+ [cytosol] + phosphate [cytosol] + ADP [cytosol] + Gly-Cys [cytosol]. Gly-Cys ABC transporter, encoded by 657308.3.peg.1977 or (657308.3.peg.2401 and 657308.3.peg.2404 and 657308.3.peg.2405).
- H2O [cytosol] + ATP [cytosol] + Glycyl-L-glutamine [extracellular space] -> H+ [cytosol] + phosphate [cytosol] + ADP [cytosol] + Glycyl-L-glutamine [cytosol]. Glycyl-L-glutamine transport via ABC system, encoded by 657308.3.peg.1977 or (657308.3.peg.2401 and 657308.3.peg.2404 and 657308.3.peg.2405).
- H2O [cytosol] + ATP [cytosol] + Glycyl-L-glutamate [extracellular space] -> H+ [cytosol] + phosphate [cytosol] + ADP [cytosol] + Glycyl-L-glutamate [cytosol]. Glycyl-L-glutamate transport via ABC system, encoded by 657308.3.peg.1977 or (657308.3.peg.2401 and 657308.3.peg.2404 and 657308.3.peg.2405).
- H+ [extracellular space] + Glycylleucine [extracellular space] -> H+ [cytosol] + Glycylleucine [cytosol]. transport of Glycylleucine by the apical PEPT1 amino acid transporters across the brush border cells of the enterocytes of the intestine and renal cells, encoded by 657308.3.peg.1977 or (657308.3.peg.2401 and 657308.3.peg.2404 and 657308.3.peg.2405).
- H2O [cytosol] + ATP [cytosol] + Glycyl-L-methionine [extracellular space] -> H+ [cytosol] + phosphate [cytosol] + ADP [cytosol] + Glycyl-L-methionine [cytosol]. Glycyl-L-methionine transport via ABC system, encoded by 657308.3.peg.1977 or (657308.3.peg.2401 and 657308.3.peg.2404 and 657308.3.peg.2405).
- H2O [cytosol] + ATP [cytosol] + Glycylphenylalanine [extracellular space] -> H+ [cytosol] + phosphate [cytosol] + ADP [cytosol] + Glycylphenylalanine [cytosol]. Glycyl-L-phenylalanine transport via ABC system, encoded by 657308.3.peg.1977 or (657308.3.peg.2401 and 657308.3.peg.2404 and 657308.3.peg.2405).
- H2O [cytosol] + ATP [cytosol] + Glycylproline [extracellular space] -> H+ [cytosol] + phosphate [cytosol] + ADP [cytosol] + Glycylproline [cytosol]. Glycyl-L-proline transport via ABC system, encoded by 657308.3.peg.1977 or (657308.3.peg.2401 and 657308.3.peg.2404 and 657308.3.peg.2405).
- H2O [cytosol] + ATP [cytosol] + Glycyl-L-tyrosine [extracellular space] -> H+ [cytosol] + phosphate [cytosol] + ADP [cytosol] + Glycyl-L-tyrosine [cytosol]. Glycyl-L-tyrosine transport via ABC system, encoded by 657308.3.peg.1977 or (657308.3.peg.2401 and 657308.3.peg.2404 and 657308.3.peg.2405).
- H+ [extracellular space] + Glycine [extracellular space] <-> H+ [cytosol] + Glycine [cytosol]. glycine reversible transport via proton symport, no gene assigned.
- H2O [extracellular space] <-> H2O [cytosol]. H2O transport via diffusion, no gene assigned.
- Hydrogen sulfide [extracellular space] <-> Hydrogen sulfide [cytosol]. h2s transport (diffusion), no gene assigned.
- Hydrogen [cytosol] <-> Hydrogen [extracellular space]. hydrogen transport, no gene assigned.
- H2O [cytosol] + ATP [cytosol] + hexanesulfonate [extracellular space] -> H+ [cytosol] + phosphate [cytosol] + ADP [cytosol] + hexanesulfonate [cytosol]. hexanesulfonate transport via ABC system, encoded by 657308.3.peg.670.
- H2O [cytosol] + ATP [cytosol] + Hg2+ [cytosol] -> H+ [cytosol] + phosphate [cytosol] + ADP [cytosol] + Hg2+ [extracellular space]. Mercury (Hg+2) ABC transporter, encoded by 657308.3.peg.46 or 657308.3.peg.883.
- H+ [extracellular space] + L-histidine [extracellular space] <-> H+ [cytosol] + L-histidine [cytosol]. L-histidine reversible transport via proton symport, no gene assigned.
- H+ [extracellular space] + Hypoxanthine [extracellular space] <-> H+ [cytosol] + Hypoxanthine [cytosol]. hypoxanthine reversible transport via proton symport, no gene assigned.
- H2O [cytosol] + ATP [cytosol] + L-isoleucine [extracellular space] -> H+ [cytosol] + phosphate [cytosol] + ADP [cytosol] + L-isoleucine [cytosol]. L-isoleucine transport via ABC system, no gene assigned.
- H2O [cytosol] + ATP [cytosol] + Isethionic acid [extracellular space] -> H+ [cytosol] + phosphate [cytosol] + ADP [cytosol] + Isethionic acid [cytosol]. isethionate transport via ABC system, encoded by 657308.3.peg.670.
- H2O [cytosol] + ATP [cytosol] + L-cysteate(1-) [extracellular space] -> H+ [cytosol] + phosphate [cytosol] + ADP [cytosol] + L-cysteate(1-) [cytosol]. L-cysteate transport via ABC system, encoded by 657308.3.peg.670.
- H+ [extracellular space] + L-leucine [extracellular space] <-> H+ [cytosol] + L-leucine [cytosol]. L-leucine reversible transport via proton symport, no gene assigned.
- H2O [cytosol] + ATP [cytosol] + L-lysinium(1+) [extracellular space] -> H+ [cytosol] + phosphate [cytosol] + ADP [cytosol] + L-lysinium(1+) [cytosol]. L-lysine transport via ABC system (EC 3.6.3.21), no gene assigned.
- H+ [extracellular space] + (S)-lactate [extracellular space] <-> H+ [cytosol] + (S)-lactate [cytosol]. L-lactate reversible transport via proton symport, no gene assigned.
- H2O [cytosol] + ATP [cytosol] + Maltose [extracellular space] -> H+ [cytosol] + phosphate [cytosol] + ADP [cytosol] + Maltose [cytosol]. maltose transport via ABC system (EC 3.6.3.19), encoded by 657308.3.peg.488.
- H2O [cytosol] + ATP [cytosol] + L-methionyl-L-alanine [extracellular space] -> H+ [cytosol] + phosphate [cytosol] + ADP [cytosol] + L-methionyl-L-alanine [cytosol]. L-methionyl-L-alanine transport via ABC system, encoded by 657308.3.peg.1977 or (657308.3.peg.2401 and 657308.3.peg.2404 and 657308.3.peg.2405).
- H+ [extracellular space] + L-methionine [extracellular space] <-> H+ [cytosol] + L-methionine [cytosol]. L-methionine reversible transport via proton symport, no gene assigned.
- H+ [extracellular space] + Mn2+ [extracellular space] -> H+ [cytosol] + Mn2+ [cytosol]. manganese transport in via proton symport, encoded by 657308.3.peg.2079 or 657308.3.peg.792.
- H2O [cytosol] + ATP [cytosol] + 3-(n-Morpholino)Propanesulfonic Acid [extracellular space] -> H+ [cytosol] + phosphate [cytosol] + ADP [cytosol] + 3-(n-Morpholino)Propanesulfonic Acid [cytosol]. MOPS transport via ABC system, encoded by 657308.3.peg.670.
- H2O [cytosol] + ATP [cytosol] + methanesulfonate [extracellular space] -> H+ [cytosol] + phosphate [cytosol] + ADP [cytosol] + methanesulfonate [cytosol]. methanesulfonate transport via ABC system (periplasm), encoded by 657308.3.peg.670.
- H+ [cytosol] + Nicotinate [cytosol] <-> H+ [extracellular space] + Nicotinate [extracellular space]. Nicotinic acid transport by proton symport reversible, no gene assigned.
- H+ [extracellular space] + Sodium [cytosol] <-> H+ [cytosol] + Sodium [extracellular space]. sodium proton antiporter (H:NA is 1:1), encoded by 657308.3.peg.1218 or 657308.3.peg.2217 or 657308.3.peg.2776 or 657308.3.peg.2776 or 657308.3.peg.550 or 657308.3.peg.550 or 657308.3.peg.796 or 657308.3.peg.796.
- Ammonium [extracellular space] <-> Ammonium [cytosol]. NH4tb, encoded by 657308.3.peg.332.
- NMN [extracellular space] -> NMN [cytosol]. NMN permease, no gene assigned.
- H+ [extracellular space] + Nitrite [extracellular space] -> H+ [cytosol] + Nitrite [cytosol]. nitrite transport in via proton symport, irreversible, encoded by 657308.3.peg.508.
- H2O [cytosol] + ATP [cytosol] + Nitrate [extracellular space] -> H+ [cytosol] + phosphate [cytosol] + ADP [cytosol] + Nitrate [cytosol]. nitrate transport via ABC system, encoded by 657308.3.peg.668.
- H+ [extracellular space] + Nitrate [extracellular space] -> H+ [cytosol] + Nitrate [cytosol]. nitrate transport in via proton symport, encoded by 657308.3.peg.508.
- O2 [extracellular space] <-> O2 [cytosol]. o2 transport (diffusion), no gene assigned.
- H2O [cytosol] + ATP [cytosol] + Lead [cytosol] -> H+ [cytosol] + phosphate [cytosol] + ADP [cytosol] + Lead [extracellular space]. Lead (Pb+2) ABC transporter, encoded by 657308.3.peg.46 or 657308.3.peg.883.
- H+ [extracellular space] + L-phenylalanine [extracellular space] <-> H+ [cytosol] + L-phenylalanine [cytosol]. L-phenylalanine reversible transport via proton symport, no gene assigned.
- H+ [extracellular space] + keto-phenylpyruvate [extracellular space] <-> H+ [cytosol] + keto-phenylpyruvate [cytosol]. Phenylpyruvate transport in via proton symport reversible, no gene assigned.
- H2O [cytosol] + ATP [cytosol] + phosphate [extracellular space] -> H+ [cytosol] + 2 phosphate [cytosol] + ADP [cytosol]. phosphate transport via ABC system (EC 3.6.3.27), encoded by 657308.3.peg.1277 and 657308.3.peg.1278 and 657308.3.peg.1279 and 657308.3.peg.1280.
- H+ [extracellular space] + phosphate [extracellular space] <-> H+ [cytosol] + phosphate [cytosol]. PIt6b, encoded by 657308.3.peg.335 or 657308.3.peg.507.
- 3 Sodium [extracellular space] + phosphate [extracellular space] -> phosphate [cytosol] + 3 Sodium [cytosol]. PIt7ir, encoded by 657308.3.peg.2806.
- Sodium [extracellular space] + (R)-Pantothenate [extracellular space] -> Sodium [cytosol] + (R)-Pantothenate [cytosol]. Pantothenate sodium symporter, no gene assigned.
- H+ [cytosol] + Diphosphate [cytosol] -> H+ [extracellular space] + Diphosphate [extracellular space]. Diphosphate export via proton symport, encoded by 657308.3.peg.335 or 657308.3.peg.507.
- Pyridoxamine [extracellular space] <-> Pyridoxamine [cytosol]. pyridoxamine transport via diffusion, encoded by 657308.3.peg.771.
- Pyridoxine [extracellular space] <-> Pyridoxine [cytosol]. pyridoxine transport via diffusion, encoded by 657308.3.peg.771.
- Pyridoxal [extracellular space] <-> Pyridoxal [cytosol]. Pyridoxal transport, encoded by 657308.3.peg.771.
- H+ [extracellular space] + pyruvate [extracellular space] <-> H+ [cytosol] + pyruvate [cytosol]. pyruvate reversible transport via proton symport, no gene assigned.
- H+ [extracellular space] + Riboflavin [extracellular space] <-> H+ [cytosol] + Riboflavin [cytosol]. riboflavin transport in via proton symport reversible, encoded by 657308.3.peg.1939.
- H+ [extracellular space] + sulfate [extracellular space] <-> H+ [cytosol] + sulfate [cytosol]. sulfate transport in via proton symport, encoded by 657308.3.peg.2514.
- H+ [extracellular space] + Succinate [extracellular space] <-> H+ [cytosol] + Succinate [cytosol]. succinate transport via proton symport, no gene assigned.
- H2O [cytosol] + ATP [cytosol] + sulfoacetate [extracellular space] -> H+ [cytosol] + phosphate [cytosol] + ADP [cytosol] + sulfoacetate [cytosol]. sulfoacetate transport via ABC system, encoded by 657308.3.peg.670.
- H2O [cytosol] + ATP [cytosol] + Taurine [extracellular space] -> H+ [cytosol] + phosphate [cytosol] + ADP [cytosol] + Taurine [cytosol]. taurine transport via ABC system (EC 3.6.3.36), encoded by 657308.3.peg.668 and 657308.3.peg.670.
- H+ [extracellular space] + L-threonine [extracellular space] <-> H+ [cytosol] + L-threonine [cytosol]. L-threonine reversible transport via proton symport, no gene assigned.
- H+ [extracellular space] + L-tryptophan [extracellular space] <-> H+ [cytosol] + L-tryptophan [cytosol]. L-tryptophan reversible transport via proton symport, no gene assigned.
- H+ [extracellular space] + L-tyrosine [extracellular space] <-> H+ [cytosol] + L-tyrosine [cytosol]. L-tyrosine reversible transport via proton symport, no gene assigned.
- H+ [extracellular space] + uracil [extracellular space] <-> H+ [cytosol] + uracil [cytosol]. uracil transport in via proton symport reversible, encoded by 657308.3.peg.2570.
- Urea [extracellular space] <-> Urea [cytosol]. Urea transport via facilitate diffusion, no gene assigned.
- H2O [cytosol] + ATP [cytosol] + L-valine [extracellular space] -> H+ [cytosol] + phosphate [cytosol] + ADP [cytosol] + L-valine [cytosol]. L-valine transport via ABC system, no gene assigned.
- H+ [extracellular space] + xanthosine [extracellular space] <-> H+ [cytosol] + xanthosine [cytosol]. Xanthosine transport via proton symport (periplasm), no gene assigned.
- H2O [cytosol] + ATP [cytosol] + Zinc [extracellular space] -> H+ [cytosol] + phosphate [cytosol] + ADP [cytosol] + Zinc [cytosol]. zinc transport via ABC system (EC 3.6.3.5), no gene assigned.
- L-argininium(1+) [extracellular space] + Ornithine [cytosol] <-> L-argininium(1+) [cytosol] + Ornithine [extracellular space]. Y+LAT2 Utilized transport, encoded by 657308.3.peg.1397 or 657308.3.peg.2192 or 657308.3.peg.2824 or 657308.3.peg.298.
- Chloride [extracellular space] <-> Chloride [cytosol]. Major Facilitator(MFS) TCDB:2.A.1.14.6, encoded by 657308.3.peg.42.
- H2O [cytosol] + ATP [cytosol] + Cu2+ [extracellular space] -> H+ [cytosol] + phosphate [cytosol] + ADP [cytosol] + Cu2+ [cytosol]. Copper transport via ABC system (EC 3.6.3.4), encoded by 657308.3.peg.46 or 657308.3.peg.883.
- H2O [cytosol] + ATP [cytosol] + Cu2+ [cytosol] -> H+ [cytosol] + phosphate [cytosol] + ADP [cytosol] + Cu2+ [extracellular space]. Copper export via ATPase (EC 3.6.3, 3.6.3.4), encoded by 657308.3.peg.46 or 657308.3.peg.883.
- H2O [cytosol] + ATP [cytosol] + potassium [extracellular space] -> phosphate [cytosol] + ADP [cytosol] + H+ [extracellular space] + potassium [cytosol]. H+/K+ gastric/non-gastric P-ATPase and ABC ATPase (EC 3.6.3.10, 3.6.3.12), encoded by 657308.3.peg.834 and 657308.3.peg.835 and 657308.3.peg.836.
- H+ [extracellular space] + potassium [cytosol] <-> H+ [cytosol] + potassium [extracellular space]. potassium proton antiporter, encoded by (657308.3.peg.723 and 657308.3.peg.724) or 657308.3.peg.956.
- H2O [cytosol] + ATP [cytosol] + magnesium [extracellular space] -> H+ [cytosol] + phosphate [cytosol] + ADP [cytosol] + magnesium [cytosol]. magnesium transport via ABC system (EC 3.6.3.2), no gene assigned.
- magnesium [cytosol] <-> magnesium [extracellular space]. magnesium transport in/out via permease (no H+), encoded by 657308.3.peg.1210 or 657308.3.peg.791.
- H+ [extracellular space] + L-proline [extracellular space] <-> H+ [cytosol] + L-proline [cytosol]. L-proline reversible transport via proton symport, encoded by 657308.3.peg.2089.
- L-proline [cytosol] -> L-proline [extracellular space]. L-proline export via diffusion, encoded by 657308.3.peg.2089.
- Sodium [extracellular space] + L-proline [extracellular space] -> L-proline [cytosol] + Sodium [cytosol]. Na+/Proline-L symporter, encoded by 657308.3.peg.799.